A KEGG organism pathway
Organism: Francisella tularensis subsp. holarctica FTT_1 (Prokaryotes > Bacteria > other Gammaproteobacteria > Francisella)
Genes are placed on KEGG's reference pathway by orthology. The organism may not use every step.

Reaction sequence 1:
(1) L-Aspartate => Iminoaspartate. L-Aspartate + Oxygen <=> Iminoaspartate + Hydrogen peroxide (R00481, EC 1.4.3.16). Catalysed by L-aspartate oxidase: nadB (DA46_1370).
(2) Iminoaspartate => Quinolinate. Quinolinate + 2 H2O + Orthophosphate <=> Iminoaspartate + Glycerone phosphate (R04292, EC 2.5.1.72). Catalysed by quinolinate synthase: nadA (DA46_1368).
(3) Quinolinate => Nicotinate D-ribonucleotide. Nicotinate D-ribonucleotide + Diphosphate + CO2 <=> Quinolinate + 5-Phospho-alpha-D-ribose 1-diphosphate (R03348, EC 2.4.2.19). Catalysed by nicotinate-nucleotide pyrophosphorylase (carboxylating): nadC (DA46_1369).
(4) Nicotinate D-ribonucleotide <=> Deamino-NAD+. ATP + Nicotinate D-ribonucleotide <=> Diphosphate + Deamino-NAD+ (R03005, EC 2.7.7.1). Catalysed by bifunctional NMN adenylyltransferase/nudix hydrolase: DA46_243.
(5) Deamino-NAD+ => NAD+. ATP + Deamino-NAD+ + Ammonia <=> AMP + Diphosphate + NAD+ (R00189, EC 6.3.1.5). Catalysed by NAD+ synthase: nadE (DA46_2136).

Further reactions:
Nicotinate D-ribonucleoside <=> Nicotinate. Nicotinate D-ribonucleoside + Orthophosphate <=> Nicotinate + alpha-D-Ribose 1-phosphate + H+ (R02295, EC 2.4.2.1). Catalysed by purine-nucleoside phosphorylase: deoD (DA46_1289).
Nicotinamide D-ribonucleotide <=> NAD+. ATP + Nicotinamide D-ribonucleotide <=> Diphosphate + NAD+ (R00137, EC 2.7.7.1). Catalysed by bifunctional NMN adenylyltransferase/nudix hydrolase: DA46_243.
NAD+ => NADP+. ATP + NAD+ <=> ADP + NADP+ (R00104, EC 2.7.1.23). Catalysed by NAD+ kinase: DA46_54.
NAD+ <=> NADP+. NADPH + NAD+ <=> NADP+ + NADH (R00112, EC 1.6.1.1). Catalysed by NAD(P) transhydrogenase: DA46_1846.
Nicotinamide D-ribonucleotide <=> Nicotinamide. Nicotinamide D-ribonucleotide + Diphosphate <=> Nicotinamide + 5-Phospho-alpha-D-ribose 1-diphosphate (R01271, EC 2.4.2.12). Catalysed by nicotinamide phosphoribosyltransferase: DA46_104.
Nicotinamide-beta-riboside <=> Nicotinamide. Nicotinamide-beta-riboside + Orthophosphate <=> Nicotinamide + alpha-D-Ribose 1-phosphate (R02294, EC 2.4.2.1). Catalysed by purine-nucleoside phosphorylase: deoD.

This pathway is Nicotinate and nicotinamide metabolism - Francisella tularensis subsp. holarctica FTT_1.
KEGG pathway ftc00760
Class: Metabolism > Metabolism of cofactors and vitamins
